Fatty acid metabolism - Solilutibacter oculi
KEGG pathway lue01212
Organism: Solilutibacter oculi (Prokaryotes > Bacteria > other Gammaproteobacteria > Solilutibacter)
Genes are placed on KEGG's reference pathway by orthology. The organism may not use every step.
Only part of this genome's gene assignments is listed here.
Class: Pathway map

## Fatty acid biosynthesis, elongation (module M00083, complete in this genome)
1) Acetyl-[acyl-carrier protein] + Malonyl-[acyl-carrier protein] => Acetoacetyl-[acp]. Acetyl-[acyl-carrier protein] + Malonyl-[acyl-carrier protein] <=> Acetoacetyl-[acp] + CO2 + Acyl-carrier protein (R04355, EC 2.3.1.179, 2.3.1.41). Catalysed by 3-oxoacyl-[acyl-carrier-protein] synthase I: DCD74_09960, DCD74_10430; 3-oxoacyl-[acyl-carrier-protein] synthase II: fabF (DCD74_02880).
2) Acetoacetyl-[acp] => (3R)-3-Hydroxybutanoyl-[acyl-carrier protein]. (3R)-3-Hydroxybutanoyl-[acyl-carrier protein] + NADP+ <=> Acetoacetyl-[acp] + NADPH + H+ (R04533, EC 1.1.1.100). Catalysed by 3-oxoacyl-[acyl-carrier protein] reductase: fabG (DCD74_02870), DCD74_03965, DCD74_10450.
3) (3R)-3-Hydroxybutanoyl-[acyl-carrier protein] => But-2-enoyl-[acyl-carrier protein]. (3R)-3-Hydroxybutanoyl-[acyl-carrier protein] <=> But-2-enoyl-[acyl-carrier protein] + H2O (R04428, EC 4.2.1.59). Catalysed by 3-hydroxyacyl-[acyl-carrier protein] dehydratase / trans-2-decenoyl-[acyl-carrier protein] isomerase: DCD74_09965; 3-hydroxyacyl-[acyl-carrier-protein] dehydratase: fabZ (DCD74_06385).
4) But-2-enoyl-[acyl-carrier protein] => Butyryl-[acp]. Butyryl-[acp] + NAD+ <=> But-2-enoyl-[acyl-carrier protein] + NADH + H+ (R04429, EC 1.3.1.9). Catalysed by enoyl-[acyl-carrier protein] reductase I: DCD74_02740. Alternatively: Butyryl-[acp] + NADP+ <=> But-2-enoyl-[acyl-carrier protein] + NADPH + H+ (R04430, EC 1.3.1.10). Catalysed by enoyl-[acyl-carrier protein] reductase I: DCD74_02740.
5) Butyryl-[acp] + Malonyl-[acyl-carrier protein] => 3-Oxohexanoyl-[acp]. Butyryl-[acp] + Malonyl-[acyl-carrier protein] <=> 3-Oxohexanoyl-[acp] + CO2 + Acyl-carrier protein (R04952, EC 2.3.1.179, 2.3.1.41). Catalysed by 3-oxoacyl-[acyl-carrier-protein] synthase I: DCD74_09960, DCD74_10430; 3-oxoacyl-[acyl-carrier-protein] synthase II: fabF.
6) 3-Oxohexanoyl-[acp] => (3R)-3-Hydroxyhexanoyl-[acyl-carrier protein]. (3R)-3-Hydroxyhexanoyl-[acyl-carrier protein] + NADP+ <=> 3-Oxohexanoyl-[acp] + NADPH + H+ (R04953, EC 1.1.1.100). Catalysed by 3-oxoacyl-[acyl-carrier protein] reductase: fabG, DCD74_03965, DCD74_10450.
7) (3R)-3-Hydroxyhexanoyl-[acyl-carrier protein] => trans-Hex-2-enoyl-[acp]. (3R)-3-Hydroxyhexanoyl-[acyl-carrier protein] <=> trans-Hex-2-enoyl-[acp] + H2O (R04954, EC 4.2.1.59). Catalysed by 3-hydroxyacyl-[acyl-carrier protein] dehydratase / trans-2-decenoyl-[acyl-carrier protein] isomerase: DCD74_09965; 3-hydroxyacyl-[acyl-carrier-protein] dehydratase: fabZ.
8) trans-Hex-2-enoyl-[acp] => Hexanoyl-[acp]. Hexanoyl-[acp] + NAD+ <=> trans-Hex-2-enoyl-[acp] + NADH + H+ (R04955, EC 1.3.1.9). Catalysed by enoyl-[acyl-carrier protein] reductase I: DCD74_02740. Alternatively: Hexanoyl-[acp] + NADP+ <=> trans-Hex-2-enoyl-[acp] + NADPH + H+ (R04956, EC 1.3.1.10). Catalysed by enoyl-[acyl-carrier protein] reductase I: DCD74_02740.
9) Hexanoyl-[acp] + Malonyl-[acyl-carrier protein] => 3-Oxooctanoyl-[acp]. Hexanoyl-[acp] + Malonyl-[acyl-carrier protein] <=> 3-Oxooctanoyl-[acp] + CO2 + Acyl-carrier protein (R04957, EC 2.3.1.179, 2.3.1.41). Catalysed by 3-oxoacyl-[acyl-carrier-protein] synthase I: DCD74_09960, DCD74_10430; 3-oxoacyl-[acyl-carrier-protein] synthase II: fabF.
10) 3-Oxooctanoyl-[acp] => (3R)-3-Hydroxyoctanoyl-[acyl-carrier protein]. (3R)-3-Hydroxyoctanoyl-[acyl-carrier protein] + NADP+ <=> 3-Oxooctanoyl-[acp] + NADPH + H+ (R04536, EC 1.1.1.100). Catalysed by 3-oxoacyl-[acyl-carrier protein] reductase: fabG, DCD74_03965, DCD74_10450.
11) (3R)-3-Hydroxyoctanoyl-[acyl-carrier protein] => trans-Oct-2-enoyl-[acp]. (3R)-3-Hydroxyoctanoyl-[acyl-carrier protein] <=> trans-Oct-2-enoyl-[acp] + H2O (R04537, EC 4.2.1.59). Catalysed by 3-hydroxyacyl-[acyl-carrier protein] dehydratase / trans-2-decenoyl-[acyl-carrier protein] isomerase: DCD74_09965; 3-hydroxyacyl-[acyl-carrier-protein] dehydratase: fabZ.
12) trans-Oct-2-enoyl-[acp] => Octanoyl-[acp]. Octanoyl-[acp] + NAD+ <=> trans-Oct-2-enoyl-[acp] + NADH + H+ (R04958, EC 1.3.1.9). Catalysed by enoyl-[acyl-carrier protein] reductase I: DCD74_02740. Alternatively: Octanoyl-[acp] + NADP+ <=> trans-Oct-2-enoyl-[acp] + NADPH + H+ (R04959, EC 1.3.1.10). Catalysed by enoyl-[acyl-carrier protein] reductase I: DCD74_02740.
13) Octanoyl-[acp] + Malonyl-[acyl-carrier protein] => 3-Oxodecanoyl-[acp]. Octanoyl-[acp] + Malonyl-[acyl-carrier protein] <=> 3-Oxodecanoyl-[acp] + CO2 + Acyl-carrier protein (R04960, EC 2.3.1.179, 2.3.1.41). Catalysed by 3-oxoacyl-[acyl-carrier-protein] synthase I: DCD74_09960, DCD74_10430; 3-oxoacyl-[acyl-carrier-protein] synthase II: fabF.
14) 3-Oxodecanoyl-[acp] => (3R)-3-Hydroxydecanoyl-[acyl-carrier protein]. (3R)-3-Hydroxydecanoyl-[acyl-carrier protein] + NADP+ <=> 3-Oxodecanoyl-[acp] + NADPH (R04534, EC 1.1.1.100). Catalysed by 3-oxoacyl-[acyl-carrier protein] reductase: fabG, DCD74_03965, DCD74_10450.
15) (3R)-3-Hydroxydecanoyl-[acyl-carrier protein] => trans-Dec-2-enoyl-[acp]. (3R)-3-Hydroxydecanoyl-[acyl-carrier protein] <=> trans-Dec-2-enoyl-[acp] + H2O (R04535, EC 4.2.1.59). Catalysed by 3-hydroxyacyl-[acyl-carrier protein] dehydratase / trans-2-decenoyl-[acyl-carrier protein] isomerase: DCD74_09965; 3-hydroxyacyl-[acyl-carrier-protein] dehydratase: fabZ.
16) trans-Dec-2-enoyl-[acp] => Decanoyl-[acp]. Decanoyl-[acp] + NAD+ <=> trans-Dec-2-enoyl-[acp] + NADH + H+ (R04961, EC 1.3.1.9). Catalysed by enoyl-[acyl-carrier protein] reductase I: DCD74_02740. Alternatively: Decanoyl-[acp] + NADP+ <=> trans-Dec-2-enoyl-[acp] + NADPH + H+ (R04962, EC 1.3.1.10). Catalysed by enoyl-[acyl-carrier protein] reductase I: DCD74_02740.
17) Decanoyl-[acp] + Malonyl-[acyl-carrier protein] => 3-Oxododecanoyl-[acp]. Decanoyl-[acp] + Malonyl-[acyl-carrier protein] <=> 3-Oxododecanoyl-[acp] + CO2 + Acyl-carrier protein (R04963, EC 2.3.1.179, 2.3.1.41). Catalysed by 3-oxoacyl-[acyl-carrier-protein] synthase I: DCD74_09960, DCD74_10430; 3-oxoacyl-[acyl-carrier-protein] synthase II: fabF.
18) 3-Oxododecanoyl-[acp] => (3R)-3-Hydroxydodecanoyl-[acyl-carrier protein]. (3R)-3-Hydroxydodecanoyl-[acyl-carrier protein] + NADP+ <=> 3-Oxododecanoyl-[acp] + NADPH + H+ (R04964, EC 1.1.1.100). Catalysed by 3-oxoacyl-[acyl-carrier protein] reductase: fabG, DCD74_03965, DCD74_10450.
19) (3R)-3-Hydroxydodecanoyl-[acyl-carrier protein] => trans-Dodec-2-enoyl-[acp]. (3R)-3-Hydroxydodecanoyl-[acyl-carrier protein] <=> trans-Dodec-2-enoyl-[acp] + H2O (R04965, EC 4.2.1.59). Catalysed by 3-hydroxyacyl-[acyl-carrier protein] dehydratase / trans-2-decenoyl-[acyl-carrier protein] isomerase: DCD74_09965; 3-hydroxyacyl-[acyl-carrier-protein] dehydratase: fabZ.
20) trans-Dodec-2-enoyl-[acp] => Dodecanoyl-[acyl-carrier protein]. Dodecanoyl-[acyl-carrier protein] + NAD+ <=> trans-Dodec-2-enoyl-[acp] + NADH + H+ (R04724, EC 1.3.1.9). Catalysed by enoyl-[acyl-carrier protein] reductase I: DCD74_02740. Alternatively: Dodecanoyl-[acyl-carrier protein] + NADP+ <=> trans-Dodec-2-enoyl-[acp] + NADPH + H+ (R04725, EC 1.3.1.10). Catalysed by enoyl-[acyl-carrier protein] reductase I: DCD74_02740.
21) Dodecanoyl-[acyl-carrier protein] + Malonyl-[acyl-carrier protein] => 3-Oxotetradecanoyl-[acp]. Dodecanoyl-[acyl-carrier protein] + Malonyl-[acyl-carrier protein] <=> 3-Oxotetradecanoyl-[acp] + CO2 + Acyl-carrier protein (R04726, EC 2.3.1.179, 2.3.1.41). Catalysed by 3-oxoacyl-[acyl-carrier-protein] synthase I: DCD74_09960, DCD74_10430; 3-oxoacyl-[acyl-carrier-protein] synthase II: fabF.
22) 3-Oxotetradecanoyl-[acp] => (3R)-3-Hydroxytetradecanoyl-[acyl-carrier protein]. (3R)-3-Hydroxytetradecanoyl-[acyl-carrier protein] + NADP+ <=> 3-Oxotetradecanoyl-[acp] + NADPH + H+ (R04566, EC 1.1.1.100). Catalysed by 3-oxoacyl-[acyl-carrier protein] reductase: fabG, DCD74_03965, DCD74_10450.
23) (3R)-3-Hydroxytetradecanoyl-[acyl-carrier protein] => trans-Tetradec-2-enoyl-[acp]. (3R)-3-Hydroxytetradecanoyl-[acyl-carrier protein] <=> trans-Tetradec-2-enoyl-[acp] + H2O (R04568, EC 4.2.1.59). Catalysed by 3-hydroxyacyl-[acyl-carrier protein] dehydratase / trans-2-decenoyl-[acyl-carrier protein] isomerase: DCD74_09965; 3-hydroxyacyl-[acyl-carrier-protein] dehydratase: fabZ.
24) trans-Tetradec-2-enoyl-[acp] => Tetradecanoyl-[acp]. Tetradecanoyl-[acp] + NAD+ <=> trans-Tetradec-2-enoyl-[acp] + NADH + H+ (R04966, EC 1.3.1.9). Catalysed by enoyl-[acyl-carrier protein] reductase I: DCD74_02740. Alternatively: Tetradecanoyl-[acp] + NADP+ <=> trans-Tetradec-2-enoyl-[acp] + NADPH + H+ (R04967, EC 1.3.1.10). Catalysed by enoyl-[acyl-carrier protein] reductase I: DCD74_02740.
25) Tetradecanoyl-[acp] + Malonyl-[acyl-carrier protein] => 3-Oxohexadecanoyl-[acp]. Tetradecanoyl-[acp] + Malonyl-[acyl-carrier protein] <=> 3-Oxohexadecanoyl-[acp] + CO2 + Acyl-carrier protein (R04968, EC 2.3.1.179, 2.3.1.41). Catalysed by 3-oxoacyl-[acyl-carrier-protein] synthase I: DCD74_09960, DCD74_10430; 3-oxoacyl-[acyl-carrier-protein] synthase II: fabF.
26) 3-Oxohexadecanoyl-[acp] => (3R)-3-Hydroxypalmitoyl-[acyl-carrier protein]. (3R)-3-Hydroxypalmitoyl-[acyl-carrier protein] + NADP+ <=> 3-Oxohexadecanoyl-[acp] + NADPH + H+ (R04543, EC 1.1.1.100). Catalysed by 3-oxoacyl-[acyl-carrier protein] reductase: fabG, DCD74_03965, DCD74_10450.
27) (3R)-3-Hydroxypalmitoyl-[acyl-carrier protein] => trans-Hexadec-2-enoyl-[acp]. (3R)-3-Hydroxypalmitoyl-[acyl-carrier protein] <=> trans-Hexadec-2-enoyl-[acp] + H2O (R04544, EC 4.2.1.59). Catalysed by 3-hydroxyacyl-[acyl-carrier protein] dehydratase / trans-2-decenoyl-[acyl-carrier protein] isomerase: DCD74_09965; 3-hydroxyacyl-[acyl-carrier-protein] dehydratase: fabZ.
28) trans-Hexadec-2-enoyl-[acp] => Hexadecanoyl-[acp]. Hexadecanoyl-[acp] + NAD+ <=> trans-Hexadec-2-enoyl-[acp] + NADH + H+ (R04969, EC 1.3.1.9). Catalysed by enoyl-[acyl-carrier protein] reductase I: DCD74_02740. Alternatively: Hexadecanoyl-[acp] + NADP+ <=> trans-Hexadec-2-enoyl-[acp] + NADPH + H+ (R04970, EC 1.3.1.10). Catalysed by enoyl-[acyl-carrier protein] reductase I: DCD74_02740.

## beta-Oxidation (module M00087, complete in this genome)
1) Palmitoyl-CoA => trans-Hexadec-2-enoyl-CoA. Palmitoyl-CoA + FAD <=> trans-Hexadec-2-enoyl-CoA + FADH2 (R01279, EC 1.3.99.-). Catalysed by acyl-CoA dehydrogenase: fadE (DCD74_00645).
2) trans-Hexadec-2-enoyl-CoA <=> (S)-3-Hydroxyhexadecanoyl-CoA. (S)-3-Hydroxyhexadecanoyl-CoA <=> trans-Hexadec-2-enoyl-CoA + H2O (R04738, EC 4.2.1.17). Catalysed by 3-hydroxyacyl-CoA dehydrogenase / enoyl-CoA hydratase / 3-hydroxybutyryl-CoA epimerase: DCD74_02915.
3) (S)-3-Hydroxyhexadecanoyl-CoA <=> 3-Oxopalmitoyl-CoA. (S)-3-Hydroxyhexadecanoyl-CoA + NAD+ <=> 3-Oxopalmitoyl-CoA + NADH + H+ (R04737, EC 1.1.1.35). Catalysed by 3-hydroxyacyl-CoA dehydrogenase / enoyl-CoA hydratase / 3-hydroxybutyryl-CoA epimerase: DCD74_02915; 3-hydroxyacyl-CoA dehydrogenase: DCD74_04350.
4) 3-Oxopalmitoyl-CoA <=> Tetradecanoyl-CoA + Acetyl-CoA. Tetradecanoyl-CoA + Acetyl-CoA <=> CoA + 3-Oxopalmitoyl-CoA (R03991, EC 2.3.1.16). Catalysed by acetyl-CoA acyltransferase: DCD74_04355.
5) Tetradecanoyl-CoA => trans-Tetradec-2-enoyl-CoA. Tetradecanoyl-CoA + FAD <=> trans-Tetradec-2-enoyl-CoA + FADH2 (R03990, EC 1.3.99.-). Catalysed by acyl-CoA dehydrogenase: fadE.
6) trans-Tetradec-2-enoyl-CoA <=> (S)-3-Hydroxytetradecanoyl-CoA. (S)-3-Hydroxytetradecanoyl-CoA <=> trans-Tetradec-2-enoyl-CoA + H2O (R04740, EC 4.2.1.17). Catalysed by 3-hydroxyacyl-CoA dehydrogenase / enoyl-CoA hydratase / 3-hydroxybutyryl-CoA epimerase: DCD74_02915.
7) (S)-3-Hydroxytetradecanoyl-CoA <=> 3-Oxotetradecanoyl-CoA. (S)-3-Hydroxytetradecanoyl-CoA + NAD+ <=> 3-Oxotetradecanoyl-CoA + NADH (R04739, EC 1.1.1.35). Catalysed by 3-hydroxyacyl-CoA dehydrogenase / enoyl-CoA hydratase / 3-hydroxybutyryl-CoA epimerase: DCD74_02915; 3-hydroxyacyl-CoA dehydrogenase: DCD74_04350.
8) 3-Oxotetradecanoyl-CoA <=> Lauroyl-CoA + Acetyl-CoA. Lauroyl-CoA + Acetyl-CoA <=> CoA + 3-Oxotetradecanoyl-CoA (R03858, EC 2.3.1.16). Catalysed by acetyl-CoA acyltransferase: DCD74_04355.
9) Lauroyl-CoA => 2-trans-Dodecenoyl-CoA. Lauroyl-CoA + FAD <=> 2-trans-Dodecenoyl-CoA + FADH2 (R03857, EC 1.3.99.-). Catalysed by acyl-CoA dehydrogenase: fadE.
10) 2-trans-Dodecenoyl-CoA <=> (S)-3-Hydroxydodecanoyl-CoA. (S)-3-Hydroxydodecanoyl-CoA <=> 2-trans-Dodecenoyl-CoA + H2O (R04170, EC 4.2.1.17). Catalysed by 3-hydroxyacyl-CoA dehydrogenase / enoyl-CoA hydratase / 3-hydroxybutyryl-CoA epimerase: DCD74_02915.
11) (S)-3-Hydroxydodecanoyl-CoA <=> 3-Oxododecanoyl-CoA. (S)-3-Hydroxydodecanoyl-CoA + NAD+ <=> 3-Oxododecanoyl-CoA + NADH + H+ (R04741, EC 1.1.1.35). Catalysed by 3-hydroxyacyl-CoA dehydrogenase / enoyl-CoA hydratase / 3-hydroxybutyryl-CoA epimerase: DCD74_02915; 3-hydroxyacyl-CoA dehydrogenase: DCD74_04350.
12) 3-Oxododecanoyl-CoA <=> Decanoyl-CoA + Acetyl-CoA. Decanoyl-CoA + Acetyl-CoA <=> CoA + 3-Oxododecanoyl-CoA (R04742, EC 2.3.1.16). Catalysed by acetyl-CoA acyltransferase: DCD74_04355.
13) Decanoyl-CoA => trans-Dec-2-enoyl-CoA. Decanoyl-CoA + FAD <=> trans-Dec-2-enoyl-CoA + FADH2 (R04754, EC 1.3.99.-). Catalysed by acyl-CoA dehydrogenase: fadE.
14) trans-Dec-2-enoyl-CoA <=> (S)-Hydroxydecanoyl-CoA. (S)-Hydroxydecanoyl-CoA <=> trans-Dec-2-enoyl-CoA + H2O (R04744, EC 4.2.1.17). Catalysed by 3-hydroxyacyl-CoA dehydrogenase / enoyl-CoA hydratase / 3-hydroxybutyryl-CoA epimerase: DCD74_02915.
15) (S)-Hydroxydecanoyl-CoA <=> 3-Oxodecanoyl-CoA. (S)-Hydroxydecanoyl-CoA + NAD+ <=> 3-Oxodecanoyl-CoA + NADH + H+ (R04743, EC 1.1.1.35). Catalysed by 3-hydroxyacyl-CoA dehydrogenase: DCD74_04350.
16) 3-Oxodecanoyl-CoA <=> Octanoyl-CoA + Acetyl-CoA. Octanoyl-CoA + Acetyl-CoA <=> CoA + 3-Oxodecanoyl-CoA (R03778, EC 2.3.1.16). Catalysed by acetyl-CoA acyltransferase: DCD74_04355.
17) Octanoyl-CoA => trans-Oct-2-enoyl-CoA. Octanoyl-CoA + FAD <=> trans-Oct-2-enoyl-CoA + FADH2 (R03777, EC 1.3.99.-). Catalysed by acyl-CoA dehydrogenase: fadE.
18) trans-Oct-2-enoyl-CoA <=> (S)-3-Hydroxyoctanoyl-CoA. (S)-3-Hydroxyoctanoyl-CoA <=> trans-Oct-2-enoyl-CoA + H2O (R04746, EC 4.2.1.17). Catalysed by 3-hydroxyacyl-CoA dehydrogenase / enoyl-CoA hydratase / 3-hydroxybutyryl-CoA epimerase: DCD74_02915.
19) (S)-3-Hydroxyoctanoyl-CoA <=> 3-Oxooctanoyl-CoA. (S)-3-Hydroxyoctanoyl-CoA + NAD+ <=> 3-Oxooctanoyl-CoA + NADH + H+ (R04745, EC 1.1.1.35). Catalysed by 3-hydroxyacyl-CoA dehydrogenase / enoyl-CoA hydratase / 3-hydroxybutyryl-CoA epimerase: DCD74_02915; 3-hydroxyacyl-CoA dehydrogenase: DCD74_04350.
20) 3-Oxooctanoyl-CoA <=> Hexanoyl-CoA + Acetyl-CoA. Hexanoyl-CoA + Acetyl-CoA <=> CoA + 3-Oxooctanoyl-CoA (R04747, EC 2.3.1.16). Catalysed by acetyl-CoA acyltransferase: DCD74_04355.
21) Hexanoyl-CoA => trans-Hex-2-enoyl-CoA. Hexanoyl-CoA + FAD <=> trans-Hex-2-enoyl-CoA + FADH2 (R04751, EC 1.3.99.-). Catalysed by acyl-CoA dehydrogenase: fadE.
22) trans-Hex-2-enoyl-CoA <=> (S)-Hydroxyhexanoyl-CoA. (S)-Hydroxyhexanoyl-CoA <=> trans-Hex-2-enoyl-CoA + H2O (R04749, EC 4.2.1.17). Catalysed by 3-hydroxyacyl-CoA dehydrogenase / enoyl-CoA hydratase / 3-hydroxybutyryl-CoA epimerase: DCD74_02915.
23) (S)-Hydroxyhexanoyl-CoA <=> 3-Oxohexanoyl-CoA. (S)-Hydroxyhexanoyl-CoA + NAD+ <=> 3-Oxohexanoyl-CoA + NADH + H+ (R04748, EC 1.1.1.35). Catalysed by 3-hydroxyacyl-CoA dehydrogenase / enoyl-CoA hydratase / 3-hydroxybutyryl-CoA epimerase: DCD74_02915; 3-hydroxyacyl-CoA dehydrogenase: DCD74_04350.
24) 3-Oxohexanoyl-CoA <=> Butanoyl-CoA + Acetyl-CoA. Acetyl-CoA + Butanoyl-CoA <=> CoA + 3-Oxohexanoyl-CoA (R01177, EC 2.3.1.16, 2.3.1.9). Catalysed by acetyl-CoA C-acetyltransferase: DCD74_05125, DCD74_09735; acetyl-CoA acyltransferase: DCD74_04355.
25) Butanoyl-CoA <=> Crotonoyl-CoA. Butanoyl-CoA + FAD <=> FADH2 + Crotonoyl-CoA (R01175, EC 1.3.99.-). Catalysed by acyl-CoA dehydrogenase: fadE.
26) Crotonoyl-CoA <=> (S)-3-Hydroxybutanoyl-CoA. (S)-3-Hydroxybutanoyl-CoA <=> Crotonoyl-CoA + H2O (R03026, EC 4.2.1.17). Catalysed by 3-hydroxyacyl-CoA dehydrogenase / enoyl-CoA hydratase / 3-hydroxybutyryl-CoA epimerase: DCD74_02915.
27) (S)-3-Hydroxybutanoyl-CoA <=> Acetoacetyl-CoA. (S)-3-Hydroxybutanoyl-CoA + NAD+ <=> Acetoacetyl-CoA + NADH + H+ (R01975, EC 1.1.1.35). Catalysed by 3-hydroxyacyl-CoA dehydrogenase / enoyl-CoA hydratase / 3-hydroxybutyryl-CoA epimerase: DCD74_02915; 3-hydroxyacyl-CoA dehydrogenase: DCD74_04350.
28) Acetoacetyl-CoA <=> Acetyl-CoA. 2 Acetyl-CoA <=> CoA + Acetoacetyl-CoA (R00238, EC 2.3.1.16, 2.3.1.9). Catalysed by acetyl-CoA C-acetyltransferase: DCD74_05125, DCD74_09735; acetyl-CoA acyltransferase: DCD74_04355.

## Fatty acid biosynthesis, initiation (module M00082, complete in this genome)
1) Acetyl-CoA => Malonyl-CoA. ATP + Acetyl-CoA + HCO3- <=> ADP + Orthophosphate + Malonyl-CoA (R00742, EC 6.4.1.2). Catalysed by acetyl-CoA carboxylase, biotin carboxylase subunit: accC (DCD74_12185); acetyl-CoA carboxylase carboxyl transferase subunit alpha: DCD74_06410; acetyl-CoA carboxylase carboxyl transferase subunit beta: DCD74_03345; acetyl-CoA carboxylase biotin carboxyl carrier protein: DCD74_12190.
2) Malonyl-CoA => Malonyl-[acyl-carrier protein]. Malonyl-CoA + Acyl-carrier protein <=> CoA + Malonyl-[acyl-carrier protein] (R01626, EC 2.3.1.39). Catalysed by [acyl-carrier-protein] S-malonyltransferase: fabD (DCD74_02865).
3) From the substrate of step 1: Acetyl-CoA => Acetyl-[acyl-carrier protein]. Reaction R01624.
4) Acetyl-[acyl-carrier protein] + Malonyl-[acyl-carrier protein] => Acetoacetyl-[acp]. Reaction R04355 (DCD74_09960, DCD74_10430, fabF), as in step 1 of module M00083.
Alternative to steps 3-4: Acetyl-CoA + Malonyl-[acyl-carrier protein] => Acetoacetyl-[acp]. Acetyl-CoA + Malonyl-[acyl-carrier protein] <=> Acetoacetyl-[acp] + CoA + CO2 (R10707, EC 2.3.1.180). Catalysed by 3-oxoacyl-[acyl-carrier-protein] synthase III: DCD74_02860.

## Further reactions
Hexadecanoic acid => Palmitoyl-CoA. ATP + Hexadecanoic acid + CoA <=> AMP + Palmitoyl-CoA + Diphosphate (R01280, EC 6.2.1.3). Catalysed by long-chain-fatty-acid---CoA ligase: DCD74_04130.
Hexadecanoyl-[acp] => 3-Oxostearoyl-[acp]. Hexadecanoyl-[acp] + Malonyl-[acyl-carrier protein] <=> 3-Oxostearoyl-[acp] + Acyl-carrier protein + CO2 (R07762, EC 2.3.1.179, 2.3.1.41). Catalysed by 3-oxoacyl-[acyl-carrier-protein] synthase I: DCD74_09960, DCD74_10430; 3-oxoacyl-[acyl-carrier-protein] synthase II: fabF.
3-Oxostearoyl-[acp] => (3R)-3-Hydroxyoctadecanoyl-[acyl-carrier protein]. 3-Oxostearoyl-[acp] + NADPH + H+ <=> (3R)-3-Hydroxyoctadecanoyl-[acyl-carrier protein] + NADP+ (R07763, EC 1.1.1.100). Catalysed by 3-oxoacyl-[acyl-carrier protein] reductase: fabG, DCD74_03965, DCD74_10450.
(3R)-3-Hydroxyoctadecanoyl-[acyl-carrier protein] => (2E)-Octadecenoyl-[acp]. (3R)-3-Hydroxyoctadecanoyl-[acyl-carrier protein] <=> (2E)-Octadecenoyl-[acp] + H2O (R07764, EC 2.3.1.-, 4.2.1.-). Catalysed by 3-hydroxyacyl-[acyl-carrier-protein] dehydratase: fabZ.
(2E)-Octadecenoyl-[acp] => Octadecanoyl-[acyl-carrier protein]. (2E)-Octadecenoyl-[acp] + NADH + H+ <=> Octadecanoyl-[acyl-carrier protein] + NAD+ (R07765, EC 1.3.1.9). Catalysed by enoyl-[acyl-carrier protein] reductase I: DCD74_02740.
Links Stearoyl-CoA and Oleoyl-CoA. Stearoyl-CoA + 2 Ferrocytochrome b5 + Oxygen + 2 H+ <=> Oleoyl-CoA + 2 Ferricytochrome b5 + 2 H2O (R02222, EC 1.14.19.1). Catalysed by stearoyl-CoA desaturase (Delta-9 desaturase): DCD74_10690, DCD74_11290.

## Modules complete in this genome
beta-Oxidation, acyl-CoA synthesis (M00086)
Fatty acid biosynthesis, initiation (M00082)
Fatty acid biosynthesis, elongation (M00083)
beta-Oxidation (M00087)
